Tyrosine metabolism in Lentilactobacillus rapi DSM 19907 = JCM 15042
Subsystem of Lactobacillus rapi DSM 19907 = JCM 15042 (Tjmoutinho/Lactobacillus), a genome-scale metabolic model of Lentilactobacillus rapi DSM 19907 = JCM 15042. It holds 3 reactions and 10 genes.
The model file names no subsystems; reactions are grouped by the subsystem or pathway that their identifiers have in BiGG, VMH, KEGG or MetaCyc, so a group may be only a fragment of its pathway.

- S-Adenosyl-L-methionine + Tyramine <-> S-Adenosyl-homocysteine + H+ + N-Methyltyramine in the cytosol. S-Adenosyl-L-methionine:tyramine N-methyltransferase (EC 2.1.1.27), encoded by 1423795_._4_._peg_._21.
- O2 + 2 p-hydroxyphenylpyruvate <-> 2 CO2 + 2 4-Hydroxyphenylacetate in the cytosol. 4-Hydroxyphenylpyruvate:oxygen oxidoreductase (decarboxylating) (EC 1.2.3.13), encoded by 1423795_._4_._peg_._3030 or 1423795_._4_._peg_._3032.
- NAD + 3,4-Dihydroxyphenylethyleneglycol <-> NADH + H+ + 3,4-Dihydroxymandelaldehyde in the cytosol. 3,4-Dihydroxyphenylethyleneglycol:NAD+ oxidoreductase (EC 1.1.1.1), encoded by 1423795_._4_._peg_._2040 or 1423795_._4_._peg_._2181 or 1423795_._4_._peg_._2182 or 1423795_._4_._peg_._2734 or 1423795_._4_._peg_._3659 or 1423795_._4_._peg_._609 or 1423795_._4_._peg_._795.

Genes: 1423795_._4_._peg_._21, 1423795_._4_._peg_._3030, 1423795_._4_._peg_._3032, 1423795_._4_._peg_._2040, 1423795_._4_._peg_._2181, 1423795_._4_._peg_._2182, 1423795_._4_._peg_._2734, 1423795_._4_._peg_._3659, 1423795_._4_._peg_._609, 1423795_._4_._peg_._795